Murein Recycling in Pediococcus acidilactici ZPA017
Subsystem of EMBL GEMs Pediococcus acidilactici ZPA017, a genome-scale metabolic model of Pediococcus acidilactici ZPA017. It holds 8 reactions and 1 gene.
The model file names no subsystems; reactions are grouped by the subsystem or pathway that their identifiers have in BiGG, VMH, KEGG or MetaCyc, so a group may be only a fragment of its pathway.

1. L-alanyl-gamma-L-glutamate peptidase (LALGP), EC 3.4.13.18
   L-alanine-L-glutamate + H2O -> L-Alanine + L-Glutamate  (cytosol)

2. Murein D,D-endopeptidase (murein4px4p) (periplasm) (MDDEP1pp)
   H2O + Two disacharide linked murein units, tetrapeptide corsslinked tetrapeptide (A2pm->D-ala) (middle of chain) -> Two linked disacharide tetrapeptide murein units (uncrosslinked, middle of chain)  (periplasm)

3. Murein lytic transglycosylase (murein4p4p) (periplasm) (MLTGY1pp)
   Two linked disacharide tetrapeptide murein units (uncrosslinked, middle of chain) -> 2 N-Acetyl-D-glucosamine(anhydrous)N-Acetylmuramyl-tetrapeptide  (periplasm)

4. N-Acetyl-D-glucosamine(anhydrous)N-Acetylmuramyl-tetrapeptide amidase (periplasm) (AGM4PApp)
   N-Acetyl-D-glucosamine(anhydrous)N-Acetylmuramyl-tetrapeptide + H2O -> L-alanine-D-glutamate-meso-2,6-diaminoheptanedioate-D-alanine + N-Acetyl-D-glucosamine(anhydrous)N-Acetylmuramic acid  (periplasm)

5. GlcNAc-anhMurNAc transport in via proton symport (periplasm) (AGMt2pp)
   N-Acetyl-D-glucosamine(anhydrous)N-Acetylmuramic acid [periplasm] + H+ [periplasm] -> N-Acetyl-D-glucosamine(anhydrous)N-Acetylmuramic acid [cytosol] + H+ [cytosol]

6. N-Acetyl-D-glucosamine(anhydrous)N-Acetylmuramyl beta -1,4-N-acetylglucosaminidase (AGMH)
   N-Acetyl-D-glucosamine(anhydrous)N-Acetylmuramic acid + H2O -> N-Acetyl-D-glucosamine + 1,6-anhydrous-N-Acetylmuramate  (cytosol)

7. N-acetylglucosamine kinase (ACGAMK), EC 2.7.1.59
   N-Acetyl-D-glucosamine + ATP -> N-Acetyl-D-glucosamine 6-phosphate + ADP + H+  (cytosol)
   Genes: WP_080600953.1

8. 1,6-anhydrous-N-Acetylmuramate kinase (ANHMK)
   1,6-anhydrous-N-Acetylmuramate + ATP + H2O -> N-acetylmuramate 6-phosphate + ADP + H+  (cytosol)